Carbon metabolism - Planococcus rifietoensis
KEGG pathway prt01200
Organism: Planococcus rifietoensis (Prokaryotes > Bacteria > Bacilli > Planococcus)
Projected from a reference pathway through KEGG orthologs, so not all of it need apply to this organism.
Class: Pathway map

Carbon metabolism is the most basic aspect of life. This map presents an overall view of central carbon metabolism, where the number of carbons is shown for each compound denoted by a circle, excluding a cofactor (CoA, CoM, THF, or THMPT) that is replaced by an asterisk. The map contains carbon utilization pathways of glycolysis (map00010), pentose phosphate pathway (map00030), and citrate cycle (map00020), and six known carbon fixation pathways (map00710 and map00720) as well as some pathways of methane metabolism (map00680). The six carbon fixation pathways are: (1) reductive pentose phosphate cycle (Calvin cycle) in plants and cyanobacteria that perform oxygenic photosynthesis, (2) reductive citrate cycle in photosynthetic green sulfur bacteria and some chemolithoautotrophs, (3) 3-hydroxypropionate bi-cycle in photosynthetic green nonsulfur bacteria, two variants of 4-hydroxybutyrate pathways in Crenarchaeota called (4) hydroxypropionate-hydroxybutyrate cycle and (5) dicarboxylate-hydroxybutyrate cycle, and (6) reductive acetyl-CoA pathway in methanogenic bacteria.

Glycolysis (Embden-Meyerhof pathway), glucose => pyruvate (module M00001, complete in this genome):
1) alpha-D-Glucose => alpha-D-Glucose 6-phosphate. ATP + alpha-D-Glucose <=> ADP + alpha-D-Glucose 6-phosphate (R01786, EC 2.7.1.2). Catalysed by glucokinase: AUC31_05625.
2) alpha-D-Glucose 6-phosphate <=> D-Fructose 6-phosphate (R13199, EC 5.3.1.9). Catalysed by glucose-6-phosphate isomerase: AUC31_05595.
3) D-Fructose 6-phosphate => D-Fructose 1,6-bisphosphate. ATP + D-Fructose 6-phosphate <=> ADP + D-Fructose 1,6-bisphosphate (R00756, EC 2.7.1.11). Catalysed by 6-phosphofructokinase 1: AUC31_03485.
4) D-Fructose 1,6-bisphosphate <=> Glycerone phosphate + D-Glyceraldehyde 3-phosphate (R01068, EC 4.1.2.13). Catalysed by fructose-bisphosphate aldolase, class I: AUC31_05885; fructose-bisphosphate aldolase, class II: AUC31_14030, AUC31_15295.
5) Glycerone phosphate <=> D-Glyceraldehyde 3-phosphate. D-Glyceraldehyde 3-phosphate <=> Glycerone phosphate (R01015, EC 5.3.1.1). Catalysed by triosephosphate isomerase (TIM): tpiA (AUC31_04445).
6) D-Glyceraldehyde 3-phosphate <=> 3-Phospho-D-glyceroyl phosphate. D-Glyceraldehyde 3-phosphate + Orthophosphate + NAD+ <=> 3-Phospho-D-glyceroyl phosphate + NADH + H+ (R01061, EC 1.2.1.12, 1.2.1.59). Catalysed by glyceraldehyde 3-phosphate dehydrogenase (phosphorylating): AUC31_04455; glyceraldehyde-3-phosphate dehydrogenase (NAD(P)+) (phosphorylating): AUC31_03410. Alternatively: D-Glyceraldehyde 3-phosphate + Orthophosphate + NADP+ <=> 3-Phospho-D-glyceroyl phosphate + NADPH + H+ (R01063, EC 1.2.1.59). Catalysed by glyceraldehyde-3-phosphate dehydrogenase (NAD(P)+) (phosphorylating): AUC31_03410.
7) 3-Phospho-D-glyceroyl phosphate <=> 3-Phospho-D-glycerate. ATP + 3-Phospho-D-glycerate <=> ADP + 3-Phospho-D-glyceroyl phosphate (R01512, EC 2.7.2.3). Catalysed by phosphoglycerate kinase: pgk (AUC31_04450).
8) 3-Phospho-D-glycerate <=> 2-Phospho-D-glycerate. 2-Phospho-D-glycerate <=> 3-Phospho-D-glycerate (R01518, EC 5.4.2.11, 5.4.2.12). Catalysed by 2,3-bisphosphoglycerate-dependent phosphoglycerate mutase: AUC31_15910; 2,3-bisphosphoglycerate-independent phosphoglycerate mutase: AUC31_04440.
9) 2-Phospho-D-glycerate <=> Phosphoenolpyruvate. 2-Phospho-D-glycerate <=> Phosphoenolpyruvate + H2O (R00658, EC 4.2.1.11). Catalysed by enolase 1/2/3: eno (AUC31_04435).
10) Phosphoenolpyruvate => Pyruvate. ATP + Pyruvate <=> ADP + Phosphoenolpyruvate (R00200, EC 2.7.1.40). Catalysed by pyruvate kinase: AUC31_03480.

Citrate cycle (TCA cycle, Krebs cycle) (module M00009, complete in this genome):
1) Acetyl-CoA + Oxaloacetate <=> Citrate. Citrate + CoA <=> Acetyl-CoA + H2O + Oxaloacetate (R00351, EC 2.3.3.1, 2.3.3.5). Catalysed by citrate synthase: AUC31_09410; 2-methylcitrate synthase: AUC31_01275, AUC31_03470.
2) Citrate => Isocitrate. Citrate <=> cis-Aconitate + H2O (R01325, EC 4.2.1.3). Catalysed by aconitate hydratase A / 2-methylisocitrate dehydratase: AUC31_01540. Then: Isocitrate <=> cis-Aconitate + H2O (R01900, EC 4.2.1.3). Catalysed by aconitate hydratase A / 2-methylisocitrate dehydratase: AUC31_01540. Alternatively: Citrate <=> Isocitrate (R01324, EC 4.2.1.3). Catalysed by aconitate hydratase A / 2-methylisocitrate dehydratase: AUC31_01540.
3) Isocitrate => 2-Oxoglutarate. Isocitrate + NADP+ <=> Oxalosuccinate + NADPH + H+ (R01899, EC 1.1.1.42). Catalysed by isocitrate dehydrogenase: AUC31_03465. Then: Oxalosuccinate <=> 2-Oxoglutarate + CO2 (R00268, EC 1.1.1.42). Catalysed by isocitrate dehydrogenase: AUC31_03465. Alternatively: Isocitrate + NADP+ <=> 2-Oxoglutarate + CO2 + NADPH + H+ (R00267, EC 1.1.1.42). Catalysed by isocitrate dehydrogenase: AUC31_03465.
4) 2-Oxoglutarate + Enzyme N6-(lipoyl)lysine => [Dihydrolipoyllysine-residue succinyltransferase] S-succinyldihydrolipoyllysine. 2-Oxoglutarate + Thiamin diphosphate <=> 3-Carboxy-1-hydroxypropyl-ThPP + CO2 (R00621, EC 1.2.4.2). Catalysed by 2-oxoglutarate dehydrogenase E1 component: AUC31_01165. Then: 3-Carboxy-1-hydroxypropyl-ThPP + Enzyme N6-(lipoyl)lysine <=> [Dihydrolipoyllysine-residue succinyltransferase] S-succinyldihydrolipoyllysine + Thiamin diphosphate (R03316, EC 1.2.4.2). Catalysed by 2-oxoglutarate dehydrogenase E1 component: AUC31_01165. Alternatively: 2-Oxoglutarate + Enzyme N6-(lipoyl)lysine <=> [Dihydrolipoyllysine-residue succinyltransferase] S-succinyldihydrolipoyllysine + CO2 (R01700, EC 1.2.4.2). Catalysed by 2-oxoglutarate dehydrogenase E1 component: AUC31_01165.
5) [Dihydrolipoyllysine-residue succinyltransferase] S-succinyldihydrolipoyllysine => Succinyl-CoA + Enzyme N6-(dihydrolipoyl)lysine. Succinyl-CoA + Enzyme N6-(dihydrolipoyl)lysine <=> CoA + [Dihydrolipoyllysine-residue succinyltransferase] S-succinyldihydrolipoyllysine (R02570, EC 2.3.1.61). Catalysed by 2-oxoglutarate dehydrogenase E2 component (dihydrolipoamide succinyltransferase): AUC31_01170.
6) Enzyme N6-(dihydrolipoyl)lysine => Enzyme N6-(lipoyl)lysine. Enzyme N6-(dihydrolipoyl)lysine + NAD+ <=> Enzyme N6-(lipoyl)lysine + NADH + H+ (R07618, EC 1.8.1.4). Catalysed by dihydrolipoyl dehydrogenase: AUC31_02110, AUC31_02275, AUC31_16745.
7) Succinyl-CoA <=> Succinate. ATP + Succinate + CoA <=> ADP + Orthophosphate + Succinyl-CoA (R00405, EC 6.2.1.5). Catalysed by succinyl-CoA synthetase alpha subunit: AUC31_17330; succinyl-CoA synthetase beta subunit: sucC (AUC31_17325). Alternatively: Succinyl-CoA + Acetate <=> Acetyl-CoA + Succinate (R10343, EC 2.8.3.18). Catalysed by succinyl-CoA:acetate CoA-transferase: AUC31_12555, AUC31_12565.
8) Succinate <=> Fumarate. Quinone + Succinate <=> Hydroquinone + Fumarate (R02164, EC 1.3.5.1). Catalysed by succinate dehydrogenase flavoprotein subunit: sdhA (AUC31_03240); succinate dehydrogenase iron-sulfur subunit: sdhB (AUC31_03235); succinate dehydrogenase cytochrome b subunit: AUC31_03245.
9) Fumarate <=> (S)-Malate. (S)-Malate <=> Fumarate + H2O (R01082, EC 4.2.1.2). Catalysed by fumarate hydratase, class II: AUC31_08160.
10) (S)-Malate => Oxaloacetate. (S)-Malate + NAD+ <=> Oxaloacetate + NADH + H+ (R00342, EC 1.1.1.37). Catalysed by malate dehydrogenase: AUC31_03460. Alternatively: (S)-Malate + Quinone <=> Oxaloacetate + Hydroquinone (R00361, EC 1.1.5.4). Catalysed by malate dehydrogenase (quinone): AUC31_10770.

Pentose phosphate pathway, non-oxidative phase, fructose-6P => ribose-5P (module M00007, complete in this genome):
1) D-Fructose 6-phosphate + D-Glyceraldehyde 3-phosphate <=> D-Erythrose 4-phosphate + D-Xylulose 5-phosphate (R01067, EC 2.2.1.1). Catalysed by transketolase: AUC31_00420.
2) D-Erythrose 4-phosphate + D-Fructose 6-phosphate <=> Sedoheptulose 7-phosphate + D-Glyceraldehyde 3-phosphate. Sedoheptulose 7-phosphate + D-Glyceraldehyde 3-phosphate <=> D-Erythrose 4-phosphate + D-Fructose 6-phosphate (R08575, EC 2.2.1.2). Catalysed by transaldolase: AUC31_14035.
3) Sedoheptulose 7-phosphate + D-Glyceraldehyde 3-phosphate <=> D-Ribose 5-phosphate + D-Xylulose 5-phosphate (R01641, EC 2.2.1.1). Catalysed by transketolase: AUC31_00420.
4) D-Xylulose 5-phosphate <=> D-Ribulose 5-phosphate. D-Ribulose 5-phosphate <=> D-Xylulose 5-phosphate (R01529, EC 5.1.3.1). Catalysed by ribulose-phosphate 3-epimerase: AUC31_17195.
5) D-Ribulose 5-phosphate <=> D-Ribose 5-phosphate. D-Ribose 5-phosphate <=> D-Ribulose 5-phosphate (R01056, EC 5.3.1.6). Catalysed by ribose 5-phosphate isomerase B: AUC31_14085.

Formaldehyde assimilation, ribulose monophosphate pathway (module M00345, complete in this genome):
1) D-Ribulose 5-phosphate + Formaldehyde <=> D-arabino-Hex-3-ulose 6-phosphate (R05338, EC 4.1.2.43). Catalysed by 3-hexulose-6-phosphate synthase: AUC31_15190.
2) D-arabino-Hex-3-ulose 6-phosphate <=> D-Fructose 6-phosphate (R05339, EC 5.3.1.27). Catalysed by 6-phospho-3-hexuloisomerase: AUC31_15195.
3) D-Fructose 6-phosphate => D-Fructose 1,6-bisphosphate. Reaction R00756 (AUC31_03485), as in step 3 of module M00001.
4) D-Fructose 1,6-bisphosphate <=> D-Glyceraldehyde 3-phosphate. Reaction R01068 (AUC31_05885, AUC31_14030, AUC31_15295), as in step 4 of module M00001.

Glyoxylate cycle (module M00012, complete in this genome):
1) Acetyl-CoA + Oxaloacetate <=> Citrate. Reaction R00351 (AUC31_09410, AUC31_01275, AUC31_03470), as in step 1 of module M00009.
2) Citrate => cis-Aconitate. Reaction R01325 (AUC31_01540), as in step 2 of module M00009.
3) cis-Aconitate => Isocitrate. Reaction R01900 (AUC31_01540), as in step 2 of module M00009.
4) Isocitrate => Glyoxylate. Isocitrate <=> Succinate + Glyoxylate (R00479, EC 4.1.3.1). Catalysed by isocitrate/methylisocitrate lyase: AUC31_15990.
5) Acetyl-CoA + Glyoxylate <=> (S)-Malate. (S)-Malate + CoA <=> Acetyl-CoA + H2O + Glyoxylate (R00472, EC 2.3.3.9). Catalysed by malate synthase: AUC31_15985.
6) (S)-Malate <=> Oxaloacetate. Reaction R00342 (AUC31_03460), as in step 10 of module M00009.

Glycine cleavage system (module M00621, complete in this genome):
1) Glycine + Lipoylprotein <=> [Protein]-S8-aminomethyldihydrolipoyllysine + CO2 (R03425, EC 1.4.4.2). Catalysed by glycine cleavage system P protein (glycine dehydrogenase) subunit 1: AUC31_02405; glycine cleavage system P protein (glycine dehydrogenase) subunit 2: AUC31_02400.
2) [Protein]-S8-aminomethyldihydrolipoyllysine + Tetrahydrofolate <=> Dihydrolipoylprotein + 5,10-Methylenetetrahydrofolate + Ammonia (R04125, EC 2.1.2.10). Catalysed by glycine cleavage system T protein (aminomethyltransferase): AUC31_02410.
3) Dihydrolipoylprotein => Lipoylprotein. Dihydrolipoylprotein + NAD+ <=> Lipoylprotein + NADH + H+ (R03815, EC 1.8.1.4). Catalysed by dihydrolipoyl dehydrogenase: AUC31_02110, AUC31_02275, AUC31_16745.
4) From the substrate of step 2: Glycine + Tetrahydrofolate => Ammonia + 5,10-Methylenetetrahydrofolate. Glycine + Tetrahydrofolate + NAD+ <=> 5,10-Methylenetetrahydrofolate + Ammonia + CO2 + NADH + H+ (R01221, EC 1.4.1.27). Catalysed by glycine cleavage system P protein (glycine dehydrogenase) subunit 1: AUC31_02405; glycine cleavage system P protein (glycine dehydrogenase) subunit 2: AUC31_02400; dihydrolipoyl dehydrogenase: AUC31_02110, AUC31_02275, AUC31_16745; glycine cleavage system T protein (aminomethyltransferase): AUC31_02410; glycine cleavage system H protein: AUC31_04325.

Cysteine biosynthesis, serine => cysteine (module M00021, complete in this genome):
1) L-Serine => O-Acetyl-L-serine. L-Serine + Acetyl-CoA <=> O-Acetyl-L-serine + CoA (R00586, EC 2.3.1.30). Catalysed by serine O-acetyltransferase: AUC31_09790.
2) O-Acetyl-L-serine + Hydrogen sulfide => L-Cysteine. O-Acetyl-L-serine + Hydrogen sulfide <=> L-Cysteine + Acetate (R00897, EC 2.5.1.47). Catalysed by cysteine synthase: AUC31_05700, AUC31_09950.

Reductive pentose phosphate cycle (Calvin cycle) (module M00165, partly present):
1) CO2 + D-Ribulose 1,5-bisphosphate => 3-Phospho-D-glycerate. Reaction R00024. No gene is listed for this step.
2) 3-Phospho-D-glycerate <=> 3-Phospho-D-glyceroyl phosphate. Reaction R01512 (pgk), as in step 7 of module M00001.
3) 3-Phospho-D-glyceroyl phosphate <=> D-Glyceraldehyde 3-phosphate. Reaction R01061 (AUC31_04455, AUC31_03410), as in step 6 of module M00001. Alternatively: Reaction R01063 (AUC31_03410), as in step 6 of module M00001.
4) D-Glyceraldehyde 3-phosphate <=> Glycerone phosphate. Reaction R01015 (tpiA), as in step 5 of module M00001.
5) D-Glyceraldehyde 3-phosphate + Glycerone phosphate <=> D-Fructose 1,6-bisphosphate. Reaction R01068 (AUC31_05885, AUC31_14030, AUC31_15295), as in step 4 of module M00001.
6) D-Fructose 1,6-bisphosphate => D-Fructose 6-phosphate. D-Fructose 1,6-bisphosphate + H2O <=> D-Fructose 6-phosphate + Orthophosphate (R00762, EC 3.1.3.11). Catalysed by fructose-1,6-bisphosphatase II: glpX (AUC31_14045).
7) D-Fructose 6-phosphate + D-Glyceraldehyde 3-phosphate <=> D-Erythrose 4-phosphate + D-Xylulose 5-phosphate. Reaction R01067 (AUC31_00420), as in step 1 of module M00007.
8) D-Erythrose 4-phosphate + Glycerone phosphate => Sedoheptulose 1,7-bisphosphate. Sedoheptulose 1,7-bisphosphate <=> Glycerone phosphate + D-Erythrose 4-phosphate (R01829, EC 4.1.2.13). Catalysed by fructose-bisphosphate aldolase, class I: AUC31_05885; fructose-bisphosphate aldolase, class II: AUC31_14030, AUC31_15295.
9) From the product of step 7: D-Erythrose 4-phosphate + D-Fructose 6-phosphate <=> Sedoheptulose 7-phosphate + D-Glyceraldehyde 3-phosphate. Reaction R08575 (AUC31_14035), as in step 2 of module M00007.
10) From the product of step 8: Sedoheptulose 1,7-bisphosphate => Sedoheptulose 7-phosphate. Reaction R01845. No gene is listed for this step.
11) Sedoheptulose 7-phosphate + D-Glyceraldehyde 3-phosphate <=> D-Ribose 5-phosphate + D-Xylulose 5-phosphate. Reaction R01641 (AUC31_00420), as in step 3 of module M00007.
12) D-Ribose 5-phosphate <=> D-Ribulose 5-phosphate. Reaction R01056 (AUC31_14085), as in step 5 of module M00007.
13) From the product of step 11: D-Xylulose 5-phosphate <=> D-Ribulose 5-phosphate. Reaction R01529 (AUC31_17195), as in step 4 of module M00007.
14) D-Ribulose 5-phosphate => D-Ribulose 1,5-bisphosphate. Reaction R01523. No gene is listed for this step.

Pentose phosphate pathway (Pentose phosphate cycle) (module M00004, partly present):
1) beta-D-Glucose 6-phosphate => D-Glucono-1,5-lactone 6-phosphate. Reaction R02736 or R10907. No gene is listed for this step.
2) D-Glucono-1,5-lactone 6-phosphate => 6-Phospho-D-gluconate. D-Glucono-1,5-lactone 6-phosphate + H2O <=> 6-Phospho-D-gluconate (R02035, EC 3.1.1.31). Catalysed by 6-phosphogluconolactonase: AUC31_08605.
3) 6-Phospho-D-gluconate => D-Ribulose 5-phosphate. 6-Phospho-D-gluconate + NADP+ <=> D-Ribulose 5-phosphate + CO2 + NADPH + H+ (R01528, EC 1.1.1.44). Catalysed by 6-phosphogluconate dehydrogenase: AUC31_01735. Alternatively: 6-Phospho-D-gluconate + NAD+ <=> D-Ribulose 5-phosphate + CO2 + NADH + H+ (R10221, EC 1.1.1.343). Catalysed by 6-phosphogluconate dehydrogenase: AUC31_01735.
4) D-Ribulose 5-phosphate <=> D-Xylulose 5-phosphate. Reaction R01529 (AUC31_17195), as in step 4 of module M00007.
5) From the product of step 3: D-Ribulose 5-phosphate <=> D-Ribose 5-phosphate. Reaction R01056 (AUC31_14085), as in step 5 of module M00007.
6) D-Ribose 5-phosphate + D-Xylulose 5-phosphate <=> Sedoheptulose 7-phosphate + D-Glyceraldehyde 3-phosphate. Reaction R01641 (AUC31_00420), as in step 3 of module M00007.
7) Sedoheptulose 7-phosphate + D-Glyceraldehyde 3-phosphate <=> D-Erythrose 4-phosphate + D-Fructose 6-phosphate. Reaction R08575 (AUC31_14035), as in step 2 of module M00007.
8) D-Erythrose 4-phosphate + D-Xylulose 5-phosphate <=> D-Fructose 6-phosphate + D-Glyceraldehyde 3-phosphate. Reaction R01067 (AUC31_00420), as in step 1 of module M00007.
9) D-Fructose 6-phosphate <=> alpha-D-Glucose 6-phosphate. Reaction R13199 (AUC31_05595), as in step 2 of module M00001.
10) alpha-D-Glucose 6-phosphate <=> beta-D-Glucose 6-phosphate (R02739, EC 5.3.1.9). Catalysed by glucose-6-phosphate isomerase: AUC31_05595.

Propanoyl-CoA metabolism, propanoyl-CoA => succinyl-CoA (module M00741, partly present):
1) Propanoyl-CoA => (S)-Methylmalonyl-CoA. ATP + Propanoyl-CoA + HCO3- <=> ADP + Orthophosphate + (S)-Methylmalonyl-CoA (R01859, EC 6.4.1.3). Catalysed by propionyl-CoA carboxylase beta subunit: AUC31_02225.
2) (S)-Methylmalonyl-CoA => (R)-Methylmalonyl-CoA. (R)-Methylmalonyl-CoA <=> (S)-Methylmalonyl-CoA (R02765, EC 5.1.99.1). Catalysed by methylmalonyl-CoA/ethylmalonyl-CoA epimerase: AUC31_02230.
3) (R)-Methylmalonyl-CoA <=> Succinyl-CoA (R00833, EC 5.4.99.2). Catalysed by methylmalonyl-CoA mutase: AUC31_02250, AUC31_02255.

Serine biosynthesis, glycerate-3P => serine (module M00020, partly present):
1) 3-Phospho-D-glycerate => 3-Phosphonooxypyruvate. 3-Phospho-D-glycerate + NAD+ <=> 3-Phosphonooxypyruvate + NADH + H+ (R01513, EC 1.1.1.95). Catalysed by D-3-phosphoglycerate dehydrogenase / 2-oxoglutarate reductase: AUC31_13120.
2) 3-Phosphonooxypyruvate => O-Phospho-L-serine. Reaction R04173. No gene is listed for this step.
3) O-Phospho-L-serine => L-Serine. O-Phospho-L-serine + H2O <=> L-Serine + Orthophosphate (R00582, EC 3.1.3.3). Catalysed by phosphoserine phosphatase: AUC31_13125.

Further reactions:
Acetyl-CoA => Malonyl-CoA. ATP + Acetyl-CoA + HCO3- <=> ADP + Orthophosphate + Malonyl-CoA (R00742, EC 6.4.1.2). Catalysed by acetyl-CoA carboxylase, biotin carboxylase subunit: AUC31_02365, AUC31_16935; acetyl-CoA carboxylase carboxyl transferase subunit alpha: AUC31_03490; acetyl-CoA carboxylase carboxyl transferase subunit beta: AUC31_03495; acetyl-CoA carboxylase biotin carboxyl carrier protein: AUC31_02370, AUC31_16940.
Crotonoyl-CoA <=> (S)-3-Hydroxybutanoyl-CoA. (S)-3-Hydroxybutanoyl-CoA <=> Crotonoyl-CoA + H2O (R03026, EC 4.2.1.150). Catalysed by short-chain-enoyl-CoA hydratase: AUC31_04630, AUC31_13185.
(S)-3-Hydroxybutanoyl-CoA <=> Acetoacetyl-CoA. (S)-3-Hydroxybutanoyl-CoA + NAD+ <=> Acetoacetyl-CoA + NADH + H+ (R01975, EC 1.1.1.35). Catalysed by 3-hydroxyacyl-CoA dehydrogenase: AUC31_04345.
Acetoacetyl-CoA <=> Acetyl-CoA. 2 Acetyl-CoA <=> CoA + Acetoacetyl-CoA (R00238, EC 2.3.1.9). Catalysed by acetyl-CoA C-acetyltransferase: AUC31_00445, AUC31_13980.
(2S)-Ethylmalonyl-CoA <=> (2R)-Ethylmalonyl-CoA (R09979, EC 5.1.99.1). Catalysed by methylmalonyl-CoA/ethylmalonyl-CoA epimerase: AUC31_02230.
Pyruvate => Oxaloacetate. ATP + Pyruvate + HCO3- <=> ADP + Orthophosphate + Oxaloacetate (R00344, EC 6.4.1.1). Catalysed by pyruvate carboxylase: AUC31_16825.
Hydrogen peroxide => Oxygen. 2 Hydrogen peroxide <=> Oxygen + 2 H2O (R00009, EC 1.11.1.6). Catalysed by catalase: AUC31_08480, AUC31_12620, AUC31_13375.
Glycine => L-Serine. 5,10-Methylenetetrahydrofolate + Glycine + H2O <=> Tetrahydrofolate + L-Serine (R00945, EC 2.1.2.1). Catalysed by glycine hydroxymethyltransferase: AUC31_14095.
(S)-Malate <=> Pyruvate. (S)-Malate + NAD+ <=> Pyruvate + CO2 + NADH + H+ (R00214, EC 1.1.1.38). Catalysed by malate dehydrogenase (oxaloacetate-decarboxylating): AUC31_15780.
Acetate => Acetyl-CoA. ATP + Acetate + CoA <=> AMP + Diphosphate + Acetyl-CoA (R00235, EC 6.2.1.1). Catalysed by acetyl-CoA synthetase: AUC31_03600, AUC31_03660, AUC31_13530.
Formate + Tetrahydrofolate => 10-Formyltetrahydrofolate. Tetrahydrofolate + Formate + ATP <=> ADP + Orthophosphate + 10-Formyltetrahydrofolate (R00943, EC 6.3.4.3). Catalysed by formate--tetrahydrofolate ligase: AUC31_08675.
10-Formyltetrahydrofolate => 5,10-Methenyltetrahydrofolate. 5,10-Methenyltetrahydrofolate + H2O <=> 10-Formyltetrahydrofolate + H+ (R01655, EC 3.5.4.9). Catalysed by methylenetetrahydrofolate dehydrogenase (NADP+) / methenyltetrahydrofolate cyclohydrolase: AUC31_02350.
5,10-Methenyltetrahydrofolate => 5,10-Methylenetetrahydrofolate. 5,10-Methylenetetrahydrofolate + NADP+ <=> 5,10-Methenyltetrahydrofolate + NADPH (R01220, EC 1.5.1.5). Catalysed by methylenetetrahydrofolate dehydrogenase (NADP+) / methenyltetrahydrofolate cyclohydrolase: AUC31_02350.
Propanoyl-CoA => Propenoyl-CoA. Electron-transferring flavoprotein + Propanoyl-CoA <=> Reduced electron-transferring flavoprotein + Propenoyl-CoA (R04432, EC 1.3.8.1). Catalysed by butyryl-CoA dehydrogenase: AUC31_13995.
2-Dehydro-3-deoxy-6-phospho-D-gluconate <=> D-Glyceraldehyde 3-phosphate + Pyruvate (R05605, EC 4.1.2.14). Catalysed by 2-dehydro-3-deoxyphosphogluconate aldolase / (4S)-4-hydroxy-2-oxoglutarate aldolase: AUC31_15085.
Oxaloacetate => Phosphoenolpyruvate. ATP + Oxaloacetate <=> ADP + Phosphoenolpyruvate + CO2 (R00341, EC 4.1.1.49). Catalysed by phosphoenolpyruvate carboxykinase (ATP): AUC31_03860.
D-Ribose 5-phosphate <=> 5-Phospho-alpha-D-ribose 1-diphosphate. ATP + D-Ribose 5-phosphate <=> AMP + 5-Phospho-alpha-D-ribose 1-diphosphate (R01049, EC 2.7.6.1). Catalysed by ribose-phosphate pyrophosphokinase: AUC31_10050, AUC31_14510.
2-Oxoglutarate <=> L-Glutamate. L-Glutamate + NADP+ + H2O <=> 2-Oxoglutarate + Ammonia + NADPH + H+ (R00248, EC 1.4.1.3). Catalysed by glutamate dehydrogenase (NAD(P)+): AUC31_08475.
(Z)-But-2-ene-1,2,3-tricarboxylate <=> (2S,3R)-3-Hydroxybutane-1,2,3-tricarboxylate. (2S,3R)-3-Hydroxybutane-1,2,3-tricarboxylate <=> (Z)-But-2-ene-1,2,3-tricarboxylate + H2O (R04425, EC 4.2.1.99). Catalysed by aconitate hydratase A / 2-methylisocitrate dehydratase: AUC31_01540.
Pyruvate => Acetyl-CoA. Pyruvate + CoA + NAD+ <=> Acetyl-CoA + CO2 + NADH + H+ (R00209, EC 1.2.1.104). Catalysed by pyruvate dehydrogenase E1 component subunit alpha: AUC31_16730; pyruvate dehydrogenase E1 component subunit beta: AUC31_16735; dihydrolipoyl dehydrogenase: AUC31_02110, AUC31_02275, AUC31_16745; pyruvate dehydrogenase E2 component (dihydrolipoyllysine-residue acetyltransferase): AUC31_02115, AUC31_16740.
Butanoyl-CoA => Crotonoyl-CoA. Butanoyl-CoA + FAD <=> FADH2 + Crotonoyl-CoA (R01175, EC 1.3.8.1). Catalysed by butyryl-CoA dehydrogenase: AUC31_13995.
(S)-3-Hydroxybutanoyl-CoA <=> Acetoacetyl-CoA. (S)-3-Hydroxybutanoyl-CoA + NADP+ <=> Acetoacetyl-CoA + NADPH + H+ (R01976, EC 1.1.1.157). Catalysed by 3-hydroxybutyryl-CoA dehydrogenase: AUC31_13190, AUC31_13985, AUC31_14630.
2-Oxoglutarate => Succinyl-CoA. 2-Oxoglutarate + CoA + NAD+ <=> Succinyl-CoA + CO2 + NADH + H+ (R08549, EC 1.2.1.105). Catalysed by 2-oxoglutarate dehydrogenase E1 component: AUC31_01165; dihydrolipoyl dehydrogenase: AUC31_02110, AUC31_02275, AUC31_16745; 2-oxoglutarate dehydrogenase E2 component (dihydrolipoamide succinyltransferase): AUC31_01170.
alpha-D-Glucose 6-phosphate <=> beta-D-Fructose 6-phosphate (R02740, EC 5.3.1.9). Catalysed by glucose-6-phosphate isomerase: AUC31_05595.
L-Serine => Ammonia + Pyruvate. L-Serine <=> Pyruvate + Ammonia (R00220, EC 4.3.1.17, 4.3.1.19). Catalysed by L-serine dehydratase: AUC31_17220, AUC31_17225; threonine dehydratase: AUC31_05875, AUC31_08460.
D-Gluconic acid => 6-Phospho-D-gluconate. ATP + D-Gluconic acid <=> ADP + 6-Phospho-D-gluconate (R01737, EC 2.7.1.12). Catalysed by gluconokinase: AUC31_01725.
Formaldehyde => Formate. S-(Hydroxymethyl)glutathione + NAD+ <=> S-Formylglutathione + NADH + H+ (R06983, EC 1.1.1.284). Catalysed by S-(hydroxymethyl)glutathione dehydrogenase / alcohol dehydrogenase: AUC31_13585.

Modules complete in this genome:
Cysteine biosynthesis, serine => cysteine (M00021)
Formaldehyde assimilation, ribulose monophosphate pathway (M00345)
Citrate cycle, first carbon oxidation, oxaloacetate => 2-oxoglutarate (M00010)
Citrate cycle, second carbon oxidation, 2-oxoglutarate => oxaloacetate (M00011)
Glyoxylate cycle (M00012)
Glycolysis, core module involving three-carbon compounds (M00002)
PRPP biosynthesis, ribose-5P => PRPP (M00005)
Glycolysis (Embden-Meyerhof pathway), glucose => pyruvate (M00001)
Pentose phosphate pathway, non-oxidative phase, fructose-6P => ribose-5P (M00007)
Citrate cycle (TCA cycle, Krebs cycle) (M00009)
Glycine cleavage system (M00621)
Pyruvate oxidation, pyruvate => acetyl-CoA (M00307)
